One subsystem of Lactobacillus plantarum strain Nizo1839 (Tjmoutinho/Lactobacillus), a genome-scale metabolic model of Lactiplantibacillus plantarum: 18 reactions and 19 genes.
The model file names no subsystems; reactions are grouped by the subsystem or pathway that their identifiers have in BiGG, VMH, KEGG or MetaCyc, so a group may be only a fragment of its pathway.

- Acetyl-CoA + L-Serine -> CoA + O-Acetyl-L-serine in the cytosol. acetyl-CoA:L-serine O-acetyltransferase (EC 2.3.1.30), encoded by 1590_._229_._peg_._2270.
- H2O + 5-Methylthioadenosine <-> Adenine + 5-Methylthio-D-ribose in the cytosol. Methylthioadenosine methylthioribohydrolase (EC 3.2.2.16, 3.2.2.9), encoded by 1590_._229_._peg_._508 and 1590_._229_._peg_._508.
- H2O + S-Adenosyl-homocysteine <-> Adenine + S-Ribosylhomocysteine in the cytosol. S-Adenosyl-L-homocysteine homocysteinylribohydrolase (EC 3.2.2.9), encoded by 1590_._229_._peg_._508 and 1590_._229_._peg_._508.
- H2O + L-Cysteine -> NH3 + Pyruvate + H+ + H2S in the cytosol. L-Cysteine hydrogen-sulfide-lyase (deaminating; pyruvate-forming) (EC 4.1.99.1, 4.4.1.1, 4.4.1.28), encoded by 1590_._229_._peg_._2269.
- H2S + O-Succinyl-L-homoserine -> Succinate + Homocysteine in the cytosol. O4-succinyl-L-homoserine:hydrogen sulfide S-(3-amino-3-carboxypropyl)transferase (EC 2.5.1.-, 2.5.1.48), encoded by 1590_._229_._peg_._1871.
- S-Adenosyl-L-methionine + Homocysteine -> S-Adenosyl-homocysteine + L-Methionine + H+ in the cytosol. S-Adenosyl-L-methionine:L-homocysteine S-methyltransferase (EC 2.1.1.10), encoded by 1590_._229_._peg_._1486.
- H2O + S-Adenosyl-homocysteine <-> Homocysteine + Adenosine in the cytosol. S-Adenosyl-L-homocysteine hydrolase (EC 3.3.1.1), encoded by 1590_._229_._peg_._1210.
- Homocysteine + 5-Methyltetrahydropteroyltri-L-glutamate <-> L-Methionine + Tetrahydropteroyltri-L-glutamate in the cytosol. 5-Methyltetrahydropteroyltri-L-glutamate:L-homocysteine S-methyltransferase (EC 2.1.1.14), encoded by 1590_._229_._peg_._1435 or 1590_._229_._peg_._2604.
- H2O + ATP + L-Methionine -> Phosphate + PPi + S-Adenosyl-L-methionine + H+ in the cytosol. ATP:L-methionine S-adenosyltransferase (EC 2.5.1.6), encoded by 1590_._229_._peg_._1483.
- L-Glutamate + 4-methylthio 2-oxobutyrate <-> 2-Oxoglutarate + L-Methionine in the cytosol. 2-keto-4-methylthiobutyrate transamination (EC 2.6.1.5, 2.6.1.57), encoded by 1590_._229_._peg_._2184.
- Homocysteine + 5-Methyltetrahydrofolate -> L-Methionine + Tetrahydrofolate in the cytosol. 5-Methyltetrahydrofolate:L-homocysteine S-methyltransferase (EC 2.1.1.13), no gene assigned.
- H2S + O-Acetyl-L-homoserine -> Acetate + Homocysteine in the cytosol. O-acetyl-L-homoserine:hydrogen sulfide S-(3-amino-3-carboxypropyl)transferase (EC 2.5.1.49, 4.2.99.10), encoded by 1590_._229_._peg_._1871.
- L-Cysteine + O-Acetyl-L-homoserine <-> Acetate + H+ + Cystathionine in the cytosol. O-Acetyl-L-homoserine succinate-lyase (adding cysteine) (EC 2.5.1.48), encoded by 1590_._229_._peg_._1943.
- Acetyl-CoA + L-Homoserine -> CoA + O-Acetyl-L-homoserine in the cytosol. Acetyl-CoA:L-homoserine O-acetyltransferase (EC 2.3.1.31), encoded by 1590_._229_._peg_._3151.
- H2S2O3 + O-Acetyl-L-homoserine + trdrd -> Acetate + H+ + Sulfite + Homocysteine + trdox in the cytosol. O-acetyl-L-homoserine acetate-lyase (L-homocysteine forming), encoded by 1590_._229_._peg_._1871.
- NAD + 3-Mercaptolactate <-> NADH + H+ + Mercaptopyruvate in the cytosol. 3-Mercaptolactate:NAD+ oxidoreductase (EC 1.1.1.27), encoded by 1590_._229_._peg_._1131 or 1590_._229_._peg_._1712 or 1590_._229_._peg_._2176 or 1590_._229_._peg_._3161 or 1590_._229_._peg_._62 or 1590_._229_._peg_._761.
- Succinyl-CoA + L-Homoserine -> CoA + O-Succinyl-L-homoserine in the cytosol. Succinyl-CoA:L-homoserine O-succinyltransferase (EC 2.3.1.46), encoded by 1590_._229_._peg_._1872.
- H2O + O-Succinyl-L-homoserine -> NH3 + Succinate + H+ + 2-Oxobutyrate in the cytosol. O-Succinyl-L-homoserine succinate-lyase (deaminating; 2-oxobutanoate-forming) (EC 2.5.1.48, 4.3.1.-), encoded by 1590_._229_._peg_._1943.

Subsystem: Cysteine and methionine metabolism